Glycerophospholipid metabolism in Actinotignum schaalii
Subsystem of 59505.5 (emmamglass/ProbioticsAndWomensHealth), a genome-scale metabolic model of Actinotignum schaalii. It holds 7 reactions and 8 genes.
The model file names no subsystems; reactions are grouped by the subsystem or pathway that their identifiers have in BiGG, VMH, KEGG or MetaCyc, so a group may be only a fragment of its pathway.
Identifiers like xph:XppCFBP6546_13635 are KEGG genes, often of other species, which seem to stand in for this genome's matching genes.

reaction | equation | compartment | EC | gene rule | PMID
cardiolipin synthase | 2 Phosphatidylglycerol ⇌ Glycerol + Cardiolipin | cytosol | 2.7.8.- | xph:XppCFBP6546_13635 or asg:FB03_08915 | -
Phsophatidyl-L-serine carboxy-lyase | ps_BS + H+ ⇌ Phosphatidylethanolamine + CO2 | cytosol | 4.1.1.65 | tts:Ththe16_1193 | -
Glycerophosphodiester phosphodiesterase (Glycerophosphoethanolamine) | Glycerophosphoethanolamine + H2O → Aminoethanol + H+ + Glycerol-3-phosphate | cytosol | 3.1.4.2, 3.1.4.46 | asg:FB03_02515 or actt:DDD63_09305 | -
CDPdiacylglycerol:sn-glycerol-3-phosphate 3-phosphatidyltransferase | CDP-diacylglycerol + Glycerol-3-phosphate ⇌ Phosphatidylglycerophosphate + CMP + H+ | cytosol | 2.7.8.5 | flh:EJ997_02975 or tpyo:X956_06810 | -
CTP:sn-glycerol-3-phosphate cytidylyltransferase | CTP + Glycerol-3-phosphate ⇌ CDPglycerol + PPi | cytosol | 2.7.7.39 | - | -
Sn-Glycero-3-Phosphocholine Glycerophosphohydrolase | Glycerophosphocholine + H2O → Choline + H+ + Glycerol-3-phosphate | cytosol | 3.1.4.2, 3.1.4.46 | asg:FB03_02515 or actt:DDD63_09305 | -
CTP:phosphatidate cytidyltransferase | CTP + 1,2-diacyl-sn-glycerol 3-phosphate ⇌ PPi + CDP-diacylglycerol | cytosol | 2.7.7.41 | asg:FB03_00660 | -

Genes: xph:XppCFBP6546_13635, asg:FB03_08915, flh:EJ997_02975, tpyo:X956_06810, tts:Ththe16_1193, asg:FB03_02515, actt:DDD63_09305, asg:FB03_00660